AGORA2 Escherichia coli str K 12 substr MG1655: Inositol phosphate metabolism
Organism: Escherichia coli str K 12 substr MG1655
3 reactions and 1 gene.

- H2O + 1D-myo-inositol 1-phosphate(2-) -> myo-inositol + phosphate in the cytosol. Myo-Inositol 1-Phosphatase (EC 3.1.3.25), encoded by 511145.12.peg.2634.
- H2O + 1D-myo-inositol 3-phosphate(2-) -> myo-inositol + phosphate in the cytosol. Myo-Inositol 3-Phosphatase (EC 3.1.3.25), encoded by 511145.12.peg.2634.
- H2O + 1D-myo-inositol 4-phosphate(2-) -> myo-inositol + phosphate in the cytosol. Myo-Inositol 4-Phosphatase (EC 3.1.3.25), encoded by 511145.12.peg.2634.